342002.0 (lanl/friendlyNets): Fatty acid elongation
Organism: Mycobacterium arupense
14 reactions and 26 genes.
The model file names no subsystems; reactions are grouped by the subsystem or pathway that their identifiers have in BiGG, VMH, KEGG or MetaCyc, so a group may be only a fragment of its pathway.

- Hexanoyl-CoA + Acetyl-CoA <=> 3-Oxooctanoyl-CoA + CoA in the cytosol. Hexanoyl-CoA:acetyl-CoA C-acyltransferase (EC 2.3.1.16), encoded by WP_046190682.1 or WP_046190802.1 or WP_046190262.1 or WP_046191370.1 or WP_046189287.1 or WP_046190418.1 or WP_046190498.1.
- (S)-Hydroxydecanoyl-CoA <=> (2E)-Decenoyl-CoA + H2O in the cytosol. (S)-Hydroxydecanoyl-CoA hydro-lyase (EC 4.2.1.17, 4.2.1.74), encoded by WP_276037501.1 or WP_046189601.1 or WP_046187987.1 or WP_046188108.1 or WP_046189313.1 or WP_046191353.1 or WP_083070878.1 or WP_276037383.1 or WP_046190511.1 or WP_046188438.1 or WP_276037879.1 or WP_046190421.1 or WP_046187654.1 or WP_023363464.1 or WP_046188987.1.
- (S)-3-Hydroxydodecanoyl-CoA <=> H2O + (2E)-Dodecenoyl-CoA in the cytosol. (S)-3-Hydroxydodecanoyl-CoA hydro-lyase (EC 4.2.1.17, 4.2.1.74), encoded by WP_276037501.1 or WP_046189601.1 or WP_046187987.1 or WP_046188108.1 or WP_046189313.1 or WP_046191353.1 or WP_083070878.1 or WP_276037383.1 or WP_046190511.1 or WP_046188438.1 or WP_276037879.1 or WP_046190421.1 or WP_046187654.1 or WP_023363464.1 or WP_046188987.1.
- (S)-3-Hydroxyhexadecanoyl-CoA <=> (2E)-Hexadecenoyl-CoA + H2O in the cytosol. (S)-3-Hydroxyhexadecanoyl-CoA hydro-lyase (EC 4.2.1.17, 4.2.1.74), encoded by WP_276037501.1 or WP_046189601.1 or WP_046187987.1 or WP_046188108.1 or WP_046189313.1 or WP_046191353.1 or WP_083070878.1 or WP_276037383.1 or WP_046190511.1 or WP_046188438.1 or WP_276037879.1 or WP_046190421.1 or WP_046187654.1 or WP_023363464.1 or WP_046188987.1.
- Acetyl-CoA + Octanoyl-CoA <=> 3-Oxodecanoyl-CoA + CoA in the cytosol. Octanoyl-CoA:acetyl-CoA C-acyltransferase (EC 2.3.1.16), encoded by WP_046190682.1 or WP_046190802.1 or WP_046190262.1 or WP_046191370.1 or WP_046189287.1 or WP_046190418.1 or WP_046190498.1 or WP_046190682.1 or WP_046190802.1 or WP_046190262.1 or WP_046191370.1 or WP_046189287.1 or WP_046190418.1.
- Acetyl-CoA + Myristoyl-CoA <=> 3-Oxopalmitoyl-CoA + CoA in the cytosol. myristoyl-CoA:acetylCoA C-myristoyltransferase (EC 2.3.1.155, 2.3.1.16), encoded by WP_046190682.1 or WP_046190802.1 or WP_046190262.1 or WP_046191370.1 or WP_046189287.1 or WP_046190418.1 or WP_046190498.1.
- (S)-Hydroxyoctanoyl-CoA <=> H2O + (2E)-Octenoyl-CoA in the cytosol. (S)-Hydroxyoctanoyl-CoA hydro-lyase (EC 4.2.1.17, 4.2.1.74), encoded by WP_276037501.1 or WP_046189601.1 or WP_046187987.1 or WP_046188108.1 or WP_046189313.1 or WP_046191353.1 or WP_083070878.1 or WP_276037383.1 or WP_046190511.1 or WP_046188438.1 or WP_276037879.1 or WP_046190421.1 or WP_046187654.1 or WP_023363464.1 or WP_046188987.1.
- Acetyl-CoA + Decanoyl-CoA <=> 3-Oxododecanoyl-CoA + CoA in the cytosol. Decanoyl-CoA:acetyl-CoA C-acyltransferase (EC 2.3.1.16), encoded by WP_046190682.1 or WP_046190802.1 or WP_046190262.1 or WP_046191370.1 or WP_046189287.1 or WP_046190418.1 or WP_046190682.1 or WP_046190802.1 or WP_046190262.1 or WP_046191370.1 or WP_046189287.1 or WP_046190418.1 or WP_046190498.1.
- (S)-Hydroxyhexanoyl-CoA + NAD <=> 3-Oxohexanoyl-CoA + NADH + H+ in the cytosol. (S)-Hydroxyhexanoyl-CoA:NAD+ oxidoreductase (EC 1.1.1.211, 1.1.1.35), encoded by WP_046190499.1.
- Acetyl-CoA + Butyryl-CoA <=> CoA + 3-Oxohexanoyl-CoA in the cytosol. butanoyl-CoA:acetyl-CoA C-butanoyltransferase (EC 2.3.1.16, 2.3.1.9), encoded by WP_046190682.1 or WP_046190802.1 or WP_046190262.1 or WP_046191370.1 or WP_046189287.1 or WP_046190418.1 or WP_046190682.1 or WP_046190802.1 or WP_046190262.1 or WP_046190418.1 or WP_046190498.1.
- H2O + Palmitoyl-CoA => CoA + H+ + Palmitate in the cytosol. Palmitoyl-CoA hydrolase (EC 3.1.2.2, 3.1.2.22), encoded by WP_276037320.1 or WP_276037467.1 or WP_234708318.1.
- (S)-3-Hydroxytetradecanoyl-CoA <=> H2O + (2E)-Tetradecenoyl-CoA in the cytosol. (S)-3-Hydroxytetradecanoyl-CoA hydro-lyase (EC 4.2.1.17, 4.2.1.74), encoded by WP_276037501.1 or WP_046189601.1 or WP_046187987.1 or WP_046188108.1 or WP_046189313.1 or WP_046191353.1 or WP_083070878.1 or WP_276037383.1 or WP_046190511.1 or WP_046188438.1 or WP_276037879.1 or WP_046190421.1 or WP_046187654.1 or WP_023363464.1 or WP_046188987.1.
- (S)-Hydroxyhexanoyl-CoA <=> H2O + (2E)-Hexenoyl-CoA in the cytosol. (S)-Hydroxyhexanoyl-CoA hydro-lyase (EC 4.2.1.-, 4.2.1.17, 4.2.1.74), encoded by WP_276037501.1 or WP_046189601.1 or WP_046187987.1 or WP_046188108.1 or WP_046189313.1 or WP_046191353.1 or WP_083070878.1 or WP_276037383.1 or WP_046190511.1 or WP_046188438.1 or WP_276037879.1 or WP_046190421.1 or WP_046187654.1 or WP_023363464.1 or WP_046188987.1.
- Acetyl-CoA + Lauroyl-CoA <=> 3-Oxotetradecanoyl-CoA + CoA in the cytosol. Lauroyl-CoA:acetyl-CoA C-acyltransferase (EC 2.3.1.16), encoded by WP_046190682.1 or WP_046190802.1 or WP_046190262.1 or WP_046191370.1 or WP_046189287.1 or WP_046190418.1 or WP_046190498.1 or WP_046190682.1 or WP_046190802.1 or WP_046190262.1 or WP_046191370.1 or WP_046189287.1 or WP_046190418.1.

Genes: WP_046190682.1, WP_046190802.1, WP_046190262.1, WP_046191370.1, WP_046189287.1, WP_046190418.1, WP_046190498.1, WP_276037501.1, WP_046189601.1, WP_046187987.1, WP_046188108.1, WP_046189313.1, WP_046191353.1, WP_083070878.1, WP_276037383.1, WP_046190511.1, WP_046188438.1, WP_276037879.1, WP_046190421.1, WP_046187654.1, WP_023363464.1, WP_046188987.1, WP_046190499.1, WP_276037320.1, WP_276037467.1, WP_234708318.1